One subsystem of SRR9220364.asm1 (Gibbons-Lab/2021_microbiome_course_data), a genome-scale metabolic model of an organism or community that the file does not name: 3 reactions and 3 genes.
The model file names no subsystems; reactions are grouped by the subsystem or pathway that their identifiers have in BiGG, VMH, KEGG or MetaCyc, so a group may be only a fragment of its pathway.

1. E N-acetyl-L,L-diaminopimelate aminotransferase, EC 2.6.1.-
   L-Glutamate + N-Acetyl-L-2-amino-6-oxopimelate <-> 2-Oxoglutarate + N6-Acetyl-LL-2,6-diaminoheptanedioate  (cytosol)
   Genes: k141_9_514
   Rhea 25315, 25316; KEGG R04467; MetaNetX MNXR95434

2. N-acetyl-L,L-diaminopimelate deacetylase, EC 3.5.1.47
   H2O + N6-Acetyl-LL-2,6-diaminoheptanedioate <-> LL-2,6-Diaminoheptanedioate + Acetate  (cytosol)
   Genes: k141_21_20
   Rhea 20405, 20406; KEGG R02733; MetaNetX MNXR97140

3. Dihydrodipicolinate reductase (NADH) reversible, EC 1.3.1.26
   2,3-Dihydrodipicolinate + H+ + NADH -> NAD+ + 2,3,4,5-Tetrahydrodipicolinate  (cytosol)
   Genes: k141_23_24
   MetaNetX MNXR134417

Subsystem: Lysine biosynthesis